One subsystem of Generated by homology with MetaCyc database (JunGeng/Microbiota-D3), a genome-scale metabolic model of Amedibacillus dolichus DSM 3991: 4 reactions and 5 genes.

- 2 acetyl-CoA <-> acetoacetyl-CoA + CoA in the system. acetyl-CoA C-acetyltransferase;acetoacetyl-CoA thiolase;acetyl-CoA acetyltransferase;acetoacetyl-CoA beta-ketothiolase (EC 2.3.1.9), encoded by EUBDOL_RS09115 [WP_004800649.1].
- acetate + ATP <-> acetyl phosphate + ADP in the system. acetate kinase (EC 2.7.2.1), encoded by EUBDOL_RS06315 [WP_004799727.1].
- acetyl-CoA + phosphate <-> acetyl phosphate + CoA in the system. phosphate acetyltransferase;phosphotransacetylase (EC 2.3.1.8), encoded by pta [WP_004797436.1] or pta [WP_022419960.1].
- butanoyl-CoA + ETF-Oxidized + H+ <-> crotonyl-CoA + ETF-Reduced in the system. butyryl-CoA dehydrogenase;butanoyl-CoA dehydrogenase (EC 1.3.8.1), encoded by EUBDOL_RS11970 [WP_004797431.1] or EUBDOL_RS09120 [WP_004800650.1]. PMID 13130521, 13319294, 13130522, 7601336.

Genes: EUBDOL_RS09115, EUBDOL_RS06315, EUBDOL_RS11970, EUBDOL_RS09120, pta

Subsystem: L-lysine fermentation to acetate and butanoate